One subsystem of AGORA 1.03 Pyramidobacter piscolens W5455, a genome-scale metabolic model of Pyramidobacter piscolens W5455: 5 reactions and 4 genes.

1. Acetyl Coenzyme A C-Acetyltransferase, EC 2.3.1.9
   2 Acetyl-CoA <=> Acetoacetyl-CoA + CoA  (cytosol)
   Genes: g.1034.peg.645 or g.1034.peg.645

2. tryptophan synthase (indoleglycerol phosphate), EC 4.2.1.20
   C-(3-Indolyl)-glycerol 3-phosphate + L-serine => Glyceraldehyde 3-phosphate + H2O + L-tryptophan  (cytosol)
   Genes: g.1034.peg.853

3. tryptophan transaminase, EC 2.6.1.27
   2-Oxoglutarate + L-tryptophan <=> L-glutamate(1-) + Indolepyruvate  (cytosol)
   Genes: 352165.3.peg.1615 or 352165.3.peg.2210

4. tryptophan synthase (indoleglycerol phosphate), EC 4.1.2.8, 4.2.1.20
   C-(3-Indolyl)-glycerol 3-phosphate => Glyceraldehyde 3-phosphate + Indole  (cytosol)
   Genes: g.1034.peg.853

5. tryptophan synthase (indole), EC 4.2.1.122, 4.2.1.20
   Indole + L-serine => H2O + L-tryptophan  (cytosol)
   Genes: g.1034.peg.853

Genes: g.1034.peg.645, g.1034.peg.853, 352165.3.peg.1615, 352165.3.peg.2210

Subsystem: Tryptophan metabolism